Glycine and Serine Metabolism in an organism or community that the file does not name
Subsystem of SRR9220794.asm1 (Gibbons-Lab/2021_microbiome_course_data), a genome-scale metabolic model of an organism or community that the file does not name. It holds 17 reactions and 30 genes.
The model file names no subsystems; reactions are grouped by the subsystem or pathway that their identifiers have in BiGG, VMH, KEGG or MetaCyc, so a group may be only a fragment of its pathway.

1. 4-hydroxy-L-threonine aldolase
   4-Hydroxy-L-threonine <-> Glycolaldehyde + Glycine  (cytosol)
   Genes: k141_305_127

2. Glycine hydroxymethyltransferase, reversible, EC 2.1.2.1
   L-Serine + 5,6,7,8-Tetrahydrofolate <-> Glycine + H2O + 5,10-Methylenetetrahydrofolate  (cytosol)
   Genes: k141_245_84 or k141_296_32
   Rhea 15481, 15482; KEGG R00945; MetaNetX MNXR100142

3. Glycine C-acetyltransferase, EC 2.3.1.29, 2.3.1.37
   Acetyl-CoA + Glycine <-> L-2-Amino-3-oxobutanoate + CoA  (cytosol)
   Genes: k141_302_46
   Rhea 20736, 20737; KEGG R00371; MetaNetX MNXR100313

4. (S)-alpha-hydroxyglutarate dehydrogenase, EC 1.1.1.272, 1.1.1.399
   (S)-2-Hydroxyglutarate + NAD+ <-> 2-Oxoglutarate + H+ + NADH  (cytosol)
   Genes: k141_84_14
   MetaNetX MNXR95630

5. D-serine dehydrogenase
   NADP+ + D-Serine <-> 2-Aminomalonate semialdehyde + H+ + NADPH  (cytosol)
   Genes: k141_217_36
   Rhea 30107, 30108; MetaNetX MNXR97797

6. L-serine dehydrogenase, EC 1.1.1.276
   NADP+ + L-Serine <-> 2-Aminomalonate semialdehyde + H+ + NADPH  (cytosol)
   Genes: k141_217_36
   Rhea 21596, 21597; KEGG R06126; MetaNetX MNXR101242

7. Glycerate kinase, EC 2.7.1.165, 2.7.1.31
   ATP + (R)-Glycerate -> D-Glycerate 2-phosphate + ADP + H+  (cytosol)
   Genes: k141_100_1 or k141_110_26 or k141_58_122
   Rhea 27377, 27378; KEGG R08572; MetaNetX MNXR100329

8. Homoserine dehydrogenase  NADH   irreversible, EC 1.1.1.3
   L-Aspartate 4-semialdehyde + H+ + NADH -> L-Homoserine + NAD+  (cytosol)
   Genes: k141_4_44
   Rhea 15757, 15758; KEGG R01773; MetaNetX MNXR100735

9. Phosphoglycerate dehydrogenase, EC 1.1.1.95
   3-Phospho-D-glycerate + NAD+ -> 3-Phosphohydroxypyruvate + H+ + NADH  (cytosol)
   Genes: k141_191_22 or k141_287_62 or k141_84_14 or (k141_61_9 and k141_84_14)
   Rhea 12641, 12642; KEGG R01513; MetaNetX MNXR102527

10. Phosphoserine transaminase, EC 2.6.1.52
   3-Phosphohydroxypyruvate + L-Glutamate -> 2-Oxoglutarate + O-Phospho-L-serine  (cytosol)
   Genes: k141_42_2
   Rhea 14329, 14330; KEGG R04173; MetaNetX MNXR103225

11. Phosphoserine phosphatase (L-serine), EC 3.1.3.3
   H2O + O-Phospho-L-serine -> Phosphate + L-Serine  (cytosol)
   Genes: k141_161_24 or k141_196_56
   Rhea 21208, 21209; KEGG R00582; MetaNetX MNXR103260

12. L-serine deaminase, EC 4.3.1.15, 4.3.1.17, 4.3.1.19
   L-Serine -> Ammonium + Pyruvate  (cytosol)
   Genes: k141_110_17 or k141_110_22 or k141_224_2 or k141_287_79 or k141_61_121 or k141_77_8 or (k141_287_79 and k141_61_121)
   Rhea 19169, 19170; KEGG R00220, R00223; MetaNetX MNXR104339

13. Phospho-L-serine phosphatase (periplasmic), EC 3.1.3.3
   H2O + O-Phospho-L-serine -> Phosphate + L-Serine  (periplasm)
   Genes: k141_257_35 or k141_67_17
   Rhea 21208, 21209; KEGG R00582; MetaNetX MNXR103260

14. Sarcosine oxidase, EC 1.5.3.1
   H2O + O2 + Sarcosine -> Formaldehyde + Glycine + Hydrogen peroxide  (cytosol)
   Genes: k141_206_21 or k141_245_87
   Rhea 13313, 13314; KEGG R00610; MetaNetX MNXR104272

15. D-serine deaminase, EC 4.3.1.18
   D-Serine -> Ammonium + Pyruvate  (cytosol)
   Genes: k141_171_10 or k141_61_121
   Rhea 13977, 13978; KEGG R00221; MetaNetX MNXR104338

16. S-2-hydroxyglutarate oxidase
   (S)-2-Hydroxyglutarate + O2 -> 2-Oxoglutarate + Hydrogen peroxide  (cytosol)
   Genes: k141_58_3

17. L-threonine dehydrogenase, EC 1.1.1.103
   NAD+ + L-Threonine -> L-2-Amino-3-oxobutanoate + H+ + NADH  (cytosol)
   Genes: k141_255_11 or k141_302_47
   Rhea 13161, 13162; KEGG R01465; MetaNetX MNXR103402

Genes: k141_305_127, k141_84_14, k141_217_36, k141_245_84, k141_296_32, k141_302_46, k141_100_1, k141_110_26, k141_58_122, k141_4_44, k141_191_22, k141_287_62, k141_61_9, k141_42_2, k141_161_24, k141_196_56, k141_257_35, k141_67_17, k141_206_21, k141_245_87, k141_171_10, k141_61_121, k141_110_17, k141_110_22, k141_224_2, k141_287_79, k141_77_8, k141_58_3, k141_255_11, k141_302_47